One subsystem of AGORA2 Escherichia coli P0299438 4, a genome-scale metabolic model of Escherichia coli P0299438 4, version 2.01: 1141 reactions (part 6 of 6).

reaction | equation | compartment | EC | gene rule | PMID
SCH 488128 diffusion extracellular to periplasm | SCH 488128 [extracellular space] ⇌ SCH 488128 [periplasm] | several | - | - | -
Glucuronate transport in via proton symport SCH 488128, periplasmatic | H+ [periplasm] + SCH 488128 [periplasm] → H+ [cytosol] + SCH 488128 [cytosol] | several | - | - | -
SCH 57871 Glucuronide diffusion extracellular to periplasm | SCH 57871 Glucuronide [extracellular space] ⇌ SCH 57871 Glucuronide [periplasm] | several | - | - | -
Glucuronate transport in via proton symport SCH 57871 Glucuronide, periplasmatic | H+ [periplasm] + SCH 57871 Glucuronide [periplasm] → H+ [cytosol] + SCH 57871 Glucuronide [cytosol] | several | - | - | -
beta-glucuronidase reaction product export SCH 57871, periplasmatic | SCH 57871 [cytosol] → SCH 57871 [periplasm] | several | - | - | -
SCH 57871 diffusion extracellular to periplasm | SCH 57871 [extracellular space] ⇌ SCH 57871 [periplasm] | several | - | - | -
selenite diffusion extracellular to periplasm | selenite [extracellular space] ⇌ selenite [periplasm] | several | - | - | -
selenate diffusion extracellular to periplasm | selenate [extracellular space] ⇌ selenate [periplasm] | several | - | - | -
D-serine diffusion extracellular to periplasm | D-serine [extracellular space] ⇌ D-serine [periplasm] | several | - | - | -
d_Serine transport via proton symport, periplasmatic | H+ [periplasm] + D-serine [periplasm] ⇌ H+ [cytosol] + D-serine [cytosol] | several | - | - | -
L-serine diffusion extracellular to periplasm | L-serine [extracellular space] ⇌ L-serine [periplasm] | several | - | - | -
Major Facilitator (Mfs) Tcdb:2.A.18.8.1, periplasmatic | H+ [periplasm] + L-serine [periplasm] → H+ [cytosol] + L-serine [cytosol] | several | - | - | -
Major Facilitator (Mfs) Tcdb:2.A.1.44.1, periplasmatic | L-serine [periplasm] ⇌ L-serine [cytosol] | several | - | - | -
Nw 1689 Acyl Glucuronide diffusion extracellular to periplasm | Nw 1689 Acyl Glucuronide [extracellular space] ⇌ Nw 1689 Acyl Glucuronide [periplasm] | several | - | - | -
Glucuronate transport in via proton symport Nw 1689 Acyl Glucuronide, periplasmatic | H+ [periplasm] + Nw 1689 Acyl Glucuronide [periplasm] → H+ [cytosol] + Nw 1689 Acyl Glucuronide [cytosol] | several | - | - | -
beta-glucuronidase reaction product export Nw 1689 (N-Dealkylated Safinamide), periplasmatic | Nw 1689 (N-Dealkylated Safinamide) [cytosol] → Nw 1689 (N-Dealkylated Safinamide) [periplasm] | several | - | - | -
Nw 1689 (N-Dealkylated Safinamide) diffusion extracellular to periplasm | Nw 1689 (N-Dealkylated Safinamide) [extracellular space] ⇌ Nw 1689 (N-Dealkylated Safinamide) [periplasm] | several | - | - | -
Sulfathiazole Glucuronide diffusion extracellular to periplasm | Sulfathiazole Glucuronide [extracellular space] ⇌ Sulfathiazole Glucuronide [periplasm] | several | - | - | -
Glucuronate transport in via proton symport Sulfathiazole Glucuronide, periplasmatic | H+ [periplasm] + Sulfathiazole Glucuronide [periplasm] → H+ [cytosol] + Sulfathiazole Glucuronide [cytosol] | several | - | - | -
beta-glucuronidase reaction product export Sulfathiazole, periplasmatic | Sulfathiazole [cytosol] → Sulfathiazole [periplasm] | several | - | - | -
Sulfathiazole diffusion extracellular to periplasm | Sulfathiazole [extracellular space] ⇌ Sulfathiazole [periplasm] | several | - | - | -
Siroheme diffusion extracellular to periplasm | Siroheme [extracellular space] ⇌ Siroheme [periplasm] | several | - | - | -
Siroheme transport via ABC system, periplasmatic | ATP [cytosol] + H2O [cytosol] + Siroheme [periplasm] → ADP [cytosol] + H+ [cytosol] + phosphate [cytosol] + Siroheme [cytosol] | several | - | - | -
simvastatin-acyl-glucuronide diffusion extracellular to periplasm | simvastatin-acyl-glucuronide [extracellular space] ⇌ simvastatin-acyl-glucuronide [periplasm] | several | - | - | -
Glucuronate transport in via proton symport simvastatin-acyl-glucuronide, periplasmatic | H+ [periplasm] + simvastatin-acyl-glucuronide [periplasm] → H+ [cytosol] + simvastatin-acyl-glucuronide [cytosol] | several | - | - | -
2-Sulfamoylacetylphenol Glucuronide diffusion extracellular to periplasm | 2-Sulfamoylacetylphenol Glucuronide [extracellular space] ⇌ 2-Sulfamoylacetylphenol Glucuronide [periplasm] | several | - | - | -
Glucuronate transport in via proton symport 2-Sulfamoylacetylphenol Glucuronide, periplasmatic | H+ [periplasm] + 2-Sulfamoylacetylphenol Glucuronide [periplasm] → H+ [cytosol] + 2-Sulfamoylacetylphenol Glucuronide [cytosol] | several | - | - | -
beta-glucuronidase reaction product export 2-Sulfamoylacetylphenol, periplasmatic | 2-Sulfamoylacetylphenol [cytosol] → 2-Sulfamoylacetylphenol [periplasm] | several | - | - | -
2-Sulfamoylacetylphenol diffusion extracellular to periplasm | 2-Sulfamoylacetylphenol [extracellular space] ⇌ 2-Sulfamoylacetylphenol [periplasm] | several | - | - | -
beta-glucuronidase reaction product export simvastatin dihydroxy acid form, periplasmatic | simvastatin dihydroxy acid form [cytosol] → simvastatin dihydroxy acid form [periplasm] | several | - | - | -
simvastatin dihydroxy acid form diffusion extracellular to periplasm | simvastatin dihydroxy acid form [extracellular space] ⇌ simvastatin dihydroxy acid form [periplasm] | several | - | - | -
SN38 glucuronide diffusion extracellular to periplasm | SN38 glucuronide [extracellular space] ⇌ SN38 glucuronide [periplasm] | several | - | - | -
Glucuronate transport in via proton symport SN38 glucuronide, periplasmatic | H+ [periplasm] + SN38 glucuronide [periplasm] → H+ [cytosol] + SN38 glucuronide [cytosol] | several | - | - | -
beta-glucuronidase reaction product export SN-38 (active metabolite of irinotecan), periplasmatic | SN-38 [cytosol] → SN-38 [periplasm] | several | - | - | -
SN-38 diffusion extracellular to periplasm | SN-38 [extracellular space] ⇌ SN-38 [periplasm] | several | - | - | -
sulfate diffusion extracellular to periplasm | sulfate [extracellular space] ⇌ sulfate [periplasm] | several | - | - | -
sulfate transport in via proton symport, periplasmatic | H+ [periplasm] + sulfate [periplasm] ⇌ H+ [cytosol] + sulfate [cytosol] | several | - | - | -
sulfate transport via ABC system, periplasmatic | ATP [cytosol] + H2O [cytosol] + sulfate [periplasm] → ADP [cytosol] + H+ [cytosol] + phosphate [cytosol] + sulfate [cytosol] | several | 3.6.3.25 | - | -
Spermidine diffusion extracellular to periplasm | Spermidine [extracellular space] ⇌ Spermidine [periplasm] | several | - | - | -
spermidine transport via ABC system, periplasmatic | ATP [cytosol] + H2O [cytosol] + Spermidine [periplasm] → ADP [cytosol] + H+ [cytosol] + phosphate [cytosol] + Spermidine [cytosol] | several | 3.6.3.31 | - | -
Sulfinpyrazone Glucuronide diffusion extracellular to periplasm | Sulfinpyrazone Glucuronide [extracellular space] ⇌ Sulfinpyrazone Glucuronide [periplasm] | several | - | - | -
Glucuronate transport in via proton symport Sulfinpyrazone Glucuronide, periplasmatic | H+ [periplasm] + Sulfinpyrazone Glucuronide [periplasm] → H+ [cytosol] + Sulfinpyrazone Glucuronide [cytosol] | several | - | - | -
Sulfinpyrazone Sulfone Glucuronide diffusion extracellular to periplasm | Sulfinpyrazone Sulfone Glucuronide [extracellular space] ⇌ Sulfinpyrazone Sulfone Glucuronide [periplasm] | several | - | - | -
Glucuronate transport in via proton symport Sulfinpyrazone Sulfone Glucuronide, periplasmatic | H+ [periplasm] + Sulfinpyrazone Sulfone Glucuronide [periplasm] → H+ [cytosol] + Sulfinpyrazone Sulfone Glucuronide [cytosol] | several | - | - | -
beta-glucuronidase reaction product export Sulfinpyrazone Sulfone, periplasmatic | Sulfinpyrazone Sulfone [cytosol] → Sulfinpyrazone Sulfone [periplasm] | several | - | - | -
Sulfinpyrazone Sulfone diffusion extracellular to periplasm | Sulfinpyrazone Sulfone [extracellular space] ⇌ Sulfinpyrazone Sulfone [periplasm] | several | - | - | -
beta-glucuronidase reaction product export Sulfinpyrazone, periplasmatic | Sulfinpyrazone [cytosol] → Sulfinpyrazone [periplasm] | several | - | - | -
Sulfinpyrazone diffusion extracellular to periplasm | Sulfinpyrazone [extracellular space] ⇌ Sulfinpyrazone [periplasm] | several | - | - | -
Sitagliptin M3 (Ether Glucuronide Conjugate Of A Hydroxylated Derivative) diffusion extracellular to periplasm | Sitagliptin M3 (Ether Glucuronide Conjugate Of A Hydroxylated Derivative) [extracellular space] ⇌ Sitagliptin M3 (Ether Glucuronide Conjugate Of A Hydroxylated Derivative) [periplasm] | several | - | - | -
Glucuronate transport in via proton symport Sitagliptin M3 (Ether Glucuronide Conjugate Of A Hydroxylated Derivative), periplasm... <Preview truncated at 128 characters> | H+ [periplasm] + Sitagliptin M3 (Ether Glucuronide Conjugate Of A Hydroxylated Derivative) [periplasm] → H+ [cytosol] + Sitagliptin M3 (Ether Glucuronide Conjugate Of A Hydroxylated Derivative) [cytosol] | several | - | - | -
Sitagliptin M4 (N-Carbomyl Glucuronide Conjugate) diffusion extracellular to periplasm | Sitagliptin M4 (N-Carbomyl Glucuronide Conjugate) [extracellular space] ⇌ Sitagliptin M4 (N-Carbomyl Glucuronide Conjugate) [periplasm] | several | - | - | -
Glucuronate transport in via proton symport Sitagliptin M4 (N-Carbomyl Glucuronide Conjugate), periplasmatic | H+ [periplasm] + Sitagliptin M4 (N-Carbomyl Glucuronide Conjugate) [periplasm] → H+ [cytosol] + Sitagliptin M4 (N-Carbomyl Glucuronide Conjugate) [cytosol] | several | - | - | -
beta-glucuronidase reaction product export Sitagliptin, periplasmatic | Sitagliptin [cytosol] → Sitagliptin [periplasm] | several | - | - | -
Sitagliptin diffusion extracellular to periplasm | Sitagliptin [extracellular space] ⇌ Sitagliptin [periplasm] | several | - | - | -
Sucrose diffusion extracellular to periplasm | Sucrose [extracellular space] ⇌ Sucrose [periplasm] | several | - | - | -
sucrose transport via PEP:Pyr PTS, periplasmatic | Phosphoenolpyruvate [cytosol] + Sucrose [periplasm] → Pyruvate [cytosol] + Sucrose 6-phosphate [cytosol] | several | - | - | -
sulfoacetate diffusion extracellular to periplasm | sulfoacetate [extracellular space] ⇌ sulfoacetate [periplasm] | several | - | - | -
sulfoacetate transport via ABC system, periplasmatic | ATP [cytosol] + H2O [cytosol] + sulfoacetate [periplasm] → ADP [cytosol] + H+ [cytosol] + phosphate [cytosol] + sulfoacetate [cytosol] | several | - | - | -
S-4-Hydroxywarfarin Glucuronate diffusion extracellular to periplasm | S-4-Hydroxywarfarin Glucuronate [extracellular space] ⇌ S-4-Hydroxywarfarin Glucuronate [periplasm] | several | - | - | -
Glucuronate transport in via proton symport S-4-Hydroxywarfarin Glucuronate, periplasmatic | S-4-Hydroxywarfarin Glucuronate [periplasm] + H+ [periplasm] → S-4-Hydroxywarfarin Glucuronate [cytosol] + H+ [cytosol] | several | - | - | -
beta-glucuronidase reaction product export S-4-Hydroxywarfarin, periplasmatic | S-4-Hydroxywarfarin [cytosol] → S-4-Hydroxywarfarin [periplasm] | several | - | - | -
S-4-Hydroxywarfarin diffusion extracellular to periplasm | S-4-Hydroxywarfarin [extracellular space] ⇌ S-4-Hydroxywarfarin [periplasm] | several | - | - | -
S-6-Hydroxywarfarin Glucuronate diffusion extracellular to periplasm | S-6-Hydroxywarfarin Glucuronate [extracellular space] ⇌ S-6-Hydroxywarfarin Glucuronate [periplasm] | several | - | - | -
Glucuronate transport in via proton symport S-6-Hydroxywarfarin Glucuronate, periplasmatic | S-6-Hydroxywarfarin Glucuronate [periplasm] + H+ [periplasm] → S-6-Hydroxywarfarin Glucuronate [cytosol] + H+ [cytosol] | several | - | - | -
beta-glucuronidase reaction product export S-6-Hydroxywarfarin, periplasmatic | S-6-Hydroxywarfarin [cytosol] → S-6-Hydroxywarfarin [periplasm] | several | - | - | -
S-6-Hydroxywarfarin diffusion extracellular to periplasm | S-6-Hydroxywarfarin [extracellular space] ⇌ S-6-Hydroxywarfarin [periplasm] | several | - | - | -
D-Tagaturonate diffusion extracellular to periplasm | D-Tagaturonate [extracellular space] ⇌ D-Tagaturonate [periplasm] | several | - | - | -
D-Tagaturonate transport via ABC system, periplasmatic | ATP [cytosol] + H2O [cytosol] + D-Tagaturonate [periplasm] → ADP [cytosol] + H+ [cytosol] + phosphate [cytosol] + D-Tagaturonate [cytosol] | several | - | - | -
N-(2-Methyl-3-Chlorophenyl)-Anthranilic Acid diffusion extracellular to periplasm | N-(2-Methyl-3-Chlorophenyl)-Anthranilic Acid [extracellular space] ⇌ N-(2-Methyl-3-Chlorophenyl)-Anthranilic Acid [periplasm] | several | - | - | -
Glucuronate transport in via proton symport N-(2-Methyl-3-Chlorophenyl)-Anthranilic Acid, periplasmatic | H+ [periplasm] + N-(2-Methyl-3-Chlorophenyl)-Anthranilic Acid [periplasm] → H+ [cytosol] + N-(2-Methyl-3-Chlorophenyl)-Anthranilic Acid [cytosol] | several | - | - | -
Taurine diffusion extracellular to periplasm | Taurine [extracellular space] ⇌ Taurine [periplasm] | several | - | - | -
taurine transport via ABC system, periplasmatic | ATP [cytosol] + H2O [cytosol] + Taurine [periplasm] → ADP [cytosol] + H+ [cytosol] + phosphate [cytosol] + Taurine [cytosol] | several | 3.6.3.36 | - | -
Troglitazone Glucuronide diffusion extracellular to periplasm | Troglitazone Glucuronide [extracellular space] ⇌ Troglitazone Glucuronide [periplasm] | several | - | - | -
Glucuronate transport in via proton symport Troglitazone Glucuronide, periplasmatic | H+ [periplasm] + Troglitazone Glucuronide [periplasm] → H+ [cytosol] + Troglitazone Glucuronide [cytosol] | several | - | - | -
beta-glucuronidase reaction product export Troglitazone, periplasmatic | Troglitazone [cytosol] → Troglitazone [periplasm] | several | - | - | -
Troglitazone diffusion extracellular to periplasm | Troglitazone [extracellular space] ⇌ Troglitazone [periplasm] | several | - | - | -
Tetrahydrofolate secretion, periplasmatic | 5,6,7,8-Tetrahydrofolate [cytosol] → 5,6,7,8-Tetrahydrofolate [periplasm] | several | - | - | -
5,6,7,8-Tetrahydrofolate diffusion extracellular to periplasm | 5,6,7,8-Tetrahydrofolate [extracellular space] ⇌ 5,6,7,8-Tetrahydrofolate [periplasm] | several | - | - | -
Thiamin diffusion extracellular to periplasm | Thiamin [extracellular space] ⇌ Thiamin [periplasm] | several | - | - | -
thiamine transport via ABC system, periplasmatic | ATP [cytosol] + H2O [cytosol] + Thiamin [periplasm] → ADP [cytosol] + H+ [cytosol] + phosphate [cytosol] + Thiamin [cytosol] | several | - | - | -
Thiamine Transport in via Proton Antiport, periplasmatic | H+ [cytosol] + Thiamin [periplasm] ⇌ H+ [periplasm] + Thiamin [cytosol] | several | - | - | -
L-threonine diffusion extracellular to periplasm | L-threonine [extracellular space] ⇌ L-threonine [periplasm] | several | - | - | -
L-threonine reversible transport via proton symport, periplasmatic | H+ [periplasm] + L-threonine [periplasm] ⇌ H+ [cytosol] + L-threonine [cytosol] | several | - | - | -
beta-glucuronidase reaction product export thiomethyl-sulphoxide-conjugate-acetaminophen, periplasmatic | thiomethyl-sulphoxide-conjugate-acetaminophen [cytosol] → thiomethyl-sulphoxide-conjugate-acetaminophen [periplasm] | several | - | - | -
thiomethyl-sulphoxide-conjugate-acetaminophen diffusion extracellular to periplasm | thiomethyl-sulphoxide-conjugate-acetaminophen [extracellular space] ⇌ thiomethyl-sulphoxide-conjugate-acetaminophen [periplasm] | several | - | - | -
Thymidine diffusion extracellular to periplasm | Thymidine [extracellular space] ⇌ Thymidine [periplasm] | several | - | - | -
Thymidine Transport in via Proton Symport Reversible, periplasmatic | H+ [periplasm] + Thymidine [periplasm] ⇌ H+ [cytosol] + Thymidine [cytosol] | several | - | - | -
Thymidine Transport in via Sodium Symport, periplasmatic | Sodium [periplasm] + Thymidine [periplasm] → Sodium [cytosol] + Thymidine [cytosol] | several | - | - | -
beta-glucuronidase reaction product export Tolfenamic Acid 1A, periplasmatic | Tolfenamic Acid 1A [cytosol] → Tolfenamic Acid 1A [periplasm] | several | - | - | -
Tolfenamic Acid 1A diffusion extracellular to periplasm | Tolfenamic Acid 1A [extracellular space] ⇌ Tolfenamic Acid 1A [periplasm] | several | - | - | -
beta-glucuronidase reaction product export Tolfenamic Acid 1B, periplasmatic | Tolfenamic Acid 1B [cytosol] → Tolfenamic Acid 1B [periplasm] | several | - | - | -
Tolfenamic Acid 1B diffusion extracellular to periplasm | Tolfenamic Acid 1B [extracellular space] ⇌ Tolfenamic Acid 1B [periplasm] | several | - | - | -
beta-glucuronidase reaction product export Tolfenamic Acid 1X, periplasmatic | Tolfenamic Acid 1X [cytosol] → Tolfenamic Acid 1X [periplasm] | several | - | - | -
Tolfenamic Acid 1X diffusion extracellular to periplasm | Tolfenamic Acid 1X [extracellular space] ⇌ Tolfenamic Acid 1X [periplasm] | several | - | - | -
beta-glucuronidase reaction product export Tolfenamic Acid 2A, periplasmatic | Tolfenamic Acid 2A [cytosol] → Tolfenamic Acid 2A [periplasm] | several | - | - | -
Tolfenamic Acid 2A diffusion extracellular to periplasm | Tolfenamic Acid 2A [extracellular space] ⇌ Tolfenamic Acid 2A [periplasm] | several | - | - | -
beta-glucuronidase reaction product export Tolfenamic Acid 2, periplasmatic | Tolfenamic Acid 2 [cytosol] → Tolfenamic Acid 2 [periplasm] | several | - | - | -
Tolfenamic Acid 2 diffusion extracellular to periplasm | Tolfenamic Acid 2 [extracellular space] ⇌ Tolfenamic Acid 2 [periplasm] | several | - | - | -
beta-glucuronidase reaction product export Tolfenamic Acid 3, periplasmatic | Tolfenamic Acid 3 [cytosol] → Tolfenamic Acid 3 [periplasm] | several | - | - | -
Tolfenamic Acid 3 diffusion extracellular to periplasm | Tolfenamic Acid 3 [extracellular space] ⇌ Tolfenamic Acid 3 [periplasm] | several | - | - | -
beta-glucuronidase reaction product export Tolfenamic Acid 4, periplasmatic | Tolfenamic Acid 4 [cytosol] → Tolfenamic Acid 4 [periplasm] | several | - | - | -
Tolfenamic Acid 4 diffusion extracellular to periplasm | Tolfenamic Acid 4 [extracellular space] ⇌ Tolfenamic Acid 4 [periplasm] | several | - | - | -
N-(2-Hydroxymethyl-3-Chlorophenyl)-Anthranilic Acid  diffusion extracellular to periplasm | N-(2-Hydroxymethyl-3-Chlorophenyl)-Anthranilic Acid [extracellular space] ⇌ N-(2-Hydroxymethyl-3-Chlorophenyl)-Anthranilic Acid [periplasm] | several | - | - | -
Glucuronate transport in via proton symport N-(2-Hydroxymethyl-3-Chlorophenyl)-Anthranilic Acid, periplasmatic | H+ [periplasm] + N-(2-Hydroxymethyl-3-Chlorophenyl)-Anthranilic Acid [periplasm] → H+ [cytosol] + N-(2-Hydroxymethyl-3-Chlorophenyl)-Anthranilic Acid [cytosol] | several | - | - | -
N-(2-Hydroxymethyl-3-Chloro-4-Hydroxyphenyl)-Anthranilic Acid  diffusion extracellular to periplasm | N-(2-Hydroxymethyl-3-Chloro-4-Hydroxyphenyl)-Anthranilic Acid [extracellular space] ⇌ N-(2-Hydroxymethyl-3-Chloro-4-Hydroxyphenyl)-Anthranilic Acid [periplasm] | several | - | - | -
Glucuronate transport in via proton symport N-(2-Hydroxymethyl-3-Chloro-4-Hydroxyphenyl)-Anthranilic Acid, periplasmatic | H+ [periplasm] + N-(2-Hydroxymethyl-3-Chloro-4-Hydroxyphenyl)-Anthranilic Acid [periplasm] → H+ [cytosol] + N-(2-Hydroxymethyl-3-Chloro-4-Hydroxyphenyl)-Anthranilic Acid [cytosol] | several | - | - | -
N-(2-Formyl-3-Chlorophenyl) Anthranilic Acid  diffusion extracellular to periplasm | N-(2-Formyl-3-Chlorophenyl) Anthranilic Acid [extracellular space] ⇌ N-(2-Formyl-3-Chlorophenyl) Anthranilic Acid [periplasm] | several | - | - | -
Glucuronate transport in via proton symport N-(2-Formyl-3-Chlorophenyl) Anthranilic Acid, periplasmatic | H+ [periplasm] + N-(2-Formyl-3-Chlorophenyl) Anthranilic Acid [periplasm] → H+ [cytosol] + N-(2-Formyl-3-Chlorophenyl) Anthranilic Acid [cytosol] | several | - | - | -
Tolfenamic Acid M4A diffusion extracellular to periplasm | Tolfenamic Acid M4A [extracellular space] ⇌ Tolfenamic Acid M4A [periplasm] | several | - | - | -
Glucuronate transport in via proton symport Tolfenamic Acid M4A, periplasmatic | H+ [periplasm] + Tolfenamic Acid M4A [periplasm] → H+ [cytosol] + Tolfenamic Acid M4A [cytosol] | several | - | - | -
N-(2-Methyl-3- Chloro-4-Hydroxyphenyl)-Anthranilic Acid  diffusion extracellular to periplasm | N-(2-Methyl-3- Chloro-4-Hydroxyphenyl)-Anthranilic Acid [extracellular space] ⇌ N-(2-Methyl-3- Chloro-4-Hydroxyphenyl)-Anthranilic Acid [periplasm] | several | - | - | -
Glucuronate transport in via proton symport N-(2-Methyl-3- Chloro-4-Hydroxyphenyl)-Anthranilic Acid, periplasmatic | H+ [periplasm] + N-(2-Methyl-3- Chloro-4-Hydroxyphenyl)-Anthranilic Acid [periplasm] → H+ [cytosol] + N-(2-Methyl-3- Chloro-4-Hydroxyphenyl)-Anthranilic Acid [cytosol] | several | - | - | -
Tolfenamic Acid M5A diffusion extracellular to periplasm | Tolfenamic Acid M5A [extracellular space] ⇌ Tolfenamic Acid M5A [periplasm] | several | - | - | -
Glucuronate transport in via proton symport Tolfenamic Acid M5A, periplasmatic | H+ [periplasm] + Tolfenamic Acid M5A [periplasm] → H+ [cytosol] + Tolfenamic Acid M5A [cytosol] | several | - | - | -
Tolfenamic Acid M5B diffusion extracellular to periplasm | Tolfenamic Acid M5B [extracellular space] ⇌ Tolfenamic Acid M5B [periplasm] | several | - | - | -
Glucuronate transport in via proton symport Tolfenamic Acid M5B, periplasmatic | H+ [periplasm] + Tolfenamic Acid M5B [periplasm] → H+ [cytosol] + Tolfenamic Acid M5B [cytosol] | several | - | - | -
N-(2-Methyl-3-Chloro-5-Hydroxyphenyl)-Anthranilic Acid  diffusion extracellular to periplasm | N-(2-Methyl-3-Chloro-5-Hydroxyphenyl)-Anthranilic Acid [extracellular space] ⇌ N-(2-Methyl-3-Chloro-5-Hydroxyphenyl)-Anthranilic Acid [periplasm] | several | - | - | -
Glucuronate transport in via proton symport N-(2-Methyl-3-Chloro-5-Hydroxyphenyl)-Anthranilic Acid, periplasmatic | H+ [periplasm] + N-(2-Methyl-3-Chloro-5-Hydroxyphenyl)-Anthranilic Acid [periplasm] → H+ [cytosol] + N-(2-Methyl-3-Chloro-5-Hydroxyphenyl)-Anthranilic Acid [cytosol] | several | - | - | -
beta-glucuronidase reaction product export N-(2-Methyl-3-Chloro-5-Hydroxyphenyl)-Anthranilic Acid, periplasmatic | N-(2-Methyl-3-Chloro-5-Hydroxyphenyl)-Anthranilic Acid [cytosol] → N-(2-Methyl-3-Chloro-5-Hydroxyphenyl)-Anthranilic Acid [periplasm] | several | - | - | -
N-(2-Carboxy-3-Chlorophenyl)-Anthranilic Acid  diffusion extracellular to periplasm | N-(2-Carboxy-3-Chlorophenyl)-Anthranilic Acid [extracellular space] ⇌ N-(2-Carboxy-3-Chlorophenyl)-Anthranilic Acid [periplasm] | several | - | - | -
Glucuronate transport in via proton symport N-(2-Carboxy-3-Chlorophenyl)-Anthranilic Acid, periplasmatic | H+ [periplasm] + N-(2-Carboxy-3-Chlorophenyl)-Anthranilic Acid [periplasm] → H+ [cytosol] + N-(2-Carboxy-3-Chlorophenyl)-Anthranilic Acid [cytosol] | several | - | - | -
N-(2-Methyl-3-Chloro-4-Metoxyphenyl)-Anthranilic Acid  diffusion extracellular to periplasm | N-(2-Methyl-3-Chloro-4-Metoxyphenyl)-Anthranilic Acid [extracellular space] ⇌ N-(2-Methyl-3-Chloro-4-Metoxyphenyl)-Anthranilic Acid [periplasm] | several | - | - | -
Glucuronate transport in via proton symport N-(2-Methyl-3-Chloro-4-Metoxyphenyl)-Anthranilic Acid, periplasmatic | H+ [periplasm] + N-(2-Methyl-3-Chloro-4-Metoxyphenyl)-Anthranilic Acid [periplasm] → H+ [cytosol] + N-(2-Methyl-3-Chloro-4-Metoxyphenyl)-Anthranilic Acid [cytosol] | several | - | - | -
beta-glucuronidase reaction product export Tolfenamic Acid, periplasmatic | Tolfenamic Acid [cytosol] → Tolfenamic Acid [periplasm] | several | - | - | -
Tolfenamic Acid diffusion extracellular to periplasm | Tolfenamic Acid [extracellular space] ⇌ Tolfenamic Acid [periplasm] | several | - | - | -
Telmisartan Glucuronide diffusion extracellular to periplasm | Telmisartan Glucuronide [extracellular space] ⇌ Telmisartan Glucuronide [periplasm] | several | - | - | -
Glucuronate transport in via proton symport Telmisartan Glucuronide, periplasmatic | H+ [periplasm] + Telmisartan Glucuronide [periplasm] → H+ [cytosol] + Telmisartan Glucuronide [cytosol] | several | - | - | -
beta-glucuronidase reaction product export Telmisartan, periplasmatic | Telmisartan [cytosol] → Telmisartan [periplasm] | several | - | - | -
Telmisartan diffusion extracellular to periplasm | Telmisartan [extracellular space] ⇌ Telmisartan [periplasm] | several | - | - | -
beta-glucuronidase reaction product export thiomethyl-conjugate-acetaminophen, periplasmatic | thiomethyl-conjugate-acetaminophen [cytosol] → thiomethyl-conjugate-acetaminophen [periplasm] | several | - | - | -
thiomethyl-conjugate-acetaminophen diffusion extracellular to periplasm | thiomethyl-conjugate-acetaminophen [extracellular space] ⇌ thiomethyl-conjugate-acetaminophen [periplasm] | several | - | - | -
Trimethylamine N-oxide diffusion extracellular to periplasm | Trimethylamine N-oxide [extracellular space] ⇌ Trimethylamine N-oxide [periplasm] | several | - | - | -
trimethylamine diffusion extracellular to periplasm | trimethylamine [extracellular space] ⇌ trimethylamine [periplasm] | several | - | - | -
Tolcapone N-Acetyl Amino Glucuronide diffusion extracellular to periplasm | Tolcapone N-Acetyl Amino Glucuronide [extracellular space] ⇌ Tolcapone N-Acetyl Amino Glucuronide [periplasm] | several | - | - | -
Glucuronate transport in via proton symport Tolcapone N-Acetyl Amino Glucuronide, periplasmatic | H+ [periplasm] + Tolcapone N-Acetyl Amino Glucuronide [periplasm] → H+ [cytosol] + Tolcapone N-Acetyl Amino Glucuronide [cytosol] | several | - | - | -
beta-glucuronidase reaction product export Tolcapone N-Acetyl Amino Metabolite, periplasmatic | Tolcapone N-Acetyl Amino Metabolite [cytosol] → Tolcapone N-Acetyl Amino Metabolite [periplasm] | several | - | - | -
Tolcapone N-Acetyl Amino Metabolite diffusion extracellular to periplasm | Tolcapone N-Acetyl Amino Metabolite [extracellular space] ⇌ Tolcapone N-Acetyl Amino Metabolite [periplasm] | several | - | - | -
Tolcapone Amine Glucuronide diffusion extracellular to periplasm | Tolcapone Amine Glucuronide [extracellular space] ⇌ Tolcapone Amine Glucuronide [periplasm] | several | - | - | -
Glucuronate transport in via proton symport Tolcapone Amine Glucuronide, periplasmatic | H+ [periplasm] + Tolcapone Amine Glucuronide [periplasm] → H+ [cytosol] + Tolcapone Amine Glucuronide [cytosol] | several | - | - | -
beta-glucuronidase reaction product export Tolcapone Amine Derivative, periplasmatic | Tolcapone Amine Derivative [cytosol] → Tolcapone Amine Derivative [periplasm] | several | - | - | -
Tolcapone Amine Derivative diffusion extracellular to periplasm | Tolcapone Amine Derivative [extracellular space] ⇌ Tolcapone Amine Derivative [periplasm] | several | - | - | -
Tolcapone 3-Beta-D-Glucuronide diffusion extracellular to periplasm | Tolcapone 3-Beta-D-Glucuronide [extracellular space] ⇌ Tolcapone 3-Beta-D-Glucuronide [periplasm] | several | - | - | -
Glucuronate transport in via proton symport Tolcapone 3-Beta-D-Glucuronide, periplasmatic | H+ [periplasm] + Tolcapone 3-Beta-D-Glucuronide [periplasm] → H+ [cytosol] + Tolcapone 3-Beta-D-Glucuronide [cytosol] | several | - | - | -
beta-glucuronidase reaction product export Tolcapone?Ñ?è, periplasmatic | Tolcapone [cytosol] → Tolcapone [periplasm] | several | - | - | -
Tolcapone?Ñ?è diffusion extracellular to periplasm | Tolcapone [extracellular space] ⇌ Tolcapone [periplasm] | several | - | - | -
beta-glucuronidase reaction product export Tempol Hydroxylamine, periplasmatic | Tempol Hydroxylamine [cytosol] → Tempol Hydroxylamine [periplasm] | several | - | - | -
Tempol Hydroxylamine diffusion extracellular to periplasm | Tempol Hydroxylamine [extracellular space] ⇌ Tempol Hydroxylamine [periplasm] | several | - | - | -
Tempol 1-O-Glucuronide And 4-O-Glucoside diffusion extracellular to periplasm | Tempol 1-O-Glucuronide And 4-O-Glucoside [extracellular space] ⇌ Tempol 1-O-Glucuronide And 4-O-Glucoside [periplasm] | several | - | - | -
Glucuronate transport in via proton symport Tempol 1-O-Glucuronide And 4-O-Glucoside, periplasmatic | H+ [periplasm] + Tempol 1-O-Glucuronide And 4-O-Glucoside [periplasm] → H+ [cytosol] + Tempol 1-O-Glucuronide And 4-O-Glucoside [cytosol] | several | - | - | -
Tempol 4-O-Glucuronide diffusion extracellular to periplasm | Tempol 4-O-Glucuronide [extracellular space] ⇌ Tempol 4-O-Glucuronide [periplasm] | several | - | - | -
Glucuronate transport in via proton symport Tempol 4-O-Glucuronide, periplasmatic | H+ [periplasm] + Tempol 4-O-Glucuronide [periplasm] → H+ [cytosol] + Tempol 4-O-Glucuronide [cytosol] | several | - | - | -
beta-glucuronidase reaction product export Tempol 4-O-Glucoside, periplasmatic | Tempol 4-O-Glucoside [cytosol] → Tempol 4-O-Glucoside [periplasm] | several | - | - | -
Tempol 4-O-Glucoside diffusion extracellular to periplasm | Tempol 4-O-Glucoside [extracellular space] ⇌ Tempol 4-O-Glucoside [periplasm] | several | - | - | -
Trehalose diffusion extracellular to periplasm | Trehalose [extracellular space] ⇌ Trehalose [periplasm] | several | - | - | -
trehalose transport via PEP:Pyr PTS, periplasmatic | Phosphoenolpyruvate [cytosol] + Trehalose [periplasm] → Pyruvate [cytosol] + alpha,alpha-Trehalose 6-phosphate [cytosol] | several | 2.7.1.69 | - | -
L-tryptophan diffusion extracellular to periplasm | L-tryptophan [extracellular space] ⇌ L-tryptophan [periplasm] | several | - | - | -
L-tryptophan reversible transport via proton symport, periplasmatic | H+ [periplasm] + L-tryptophan [periplasm] ⇌ H+ [cytosol] + L-tryptophan [cytosol] | several | - | - | -
thiomethyl-sulphoxide-acetaminophen-glucuronide diffusion extracellular to periplasm | thiomethyl-sulphoxide-acetaminophen-glucuronide [extracellular space] ⇌ thiomethyl-sulphoxide-acetaminophen-glucuronide [periplasm] | several | - | - | -
Glucuronate transport in via proton symport thiomethyl-sulphoxide-acetaminophen-glucuronide, periplasmatic | H+ [periplasm] + thiomethyl-sulphoxide-acetaminophen-glucuronide [periplasm] → H+ [cytosol] + thiomethyl-sulphoxide-acetaminophen-glucuronide [cytosol] | several | - | - | -
thiosulfate(2-) diffusion extracellular to periplasm | thiosulfate(2-) [extracellular space] ⇌ thiosulfate(2-) [periplasm] | several | - | - | -
thiosulfate transport via ABC system, periplasmatic | ATP [cytosol] + H2O [cytosol] + thiosulfate(2-) [periplasm] → ADP [cytosol] + H+ [cytosol] + phosphate [cytosol] + thiosulfate(2-) [cytosol] | several | 3.6.3.25 | - | -
tetradecanoate (n-C14:0) diffusion extracellular to periplasm | tetradecanoate (n-C14:0) [extracellular space] ⇌ tetradecanoate (n-C14:0) [periplasm] | several | - | - | -
Tetradecanoate transport via proton symport, periplasmatic | H+ [periplasm] + tetradecanoate (n-C14:0) [periplasm] → H+ [cytosol] + tetradecanoate (n-C14:0) [cytosol] | several | - | - | -
L-tyrosine diffusion extracellular to periplasm | L-tyrosine [extracellular space] ⇌ L-tyrosine [periplasm] | several | - | - | -
L-tyrosine reversible transport via proton symport, periplasmatic | H+ [periplasm] + L-tyrosine [periplasm] ⇌ H+ [cytosol] + L-tyrosine [cytosol] | several | - | - | -
uracil diffusion extracellular to periplasm | uracil [extracellular space] ⇌ uracil [periplasm] | several | - | - | -
uracil transport in via proton symport, periplasmatic | H+ [periplasm] + uracil [periplasm] → H+ [cytosol] + uracil [cytosol] | several | - | - | -
Uridine diffusion extracellular to periplasm | Uridine [extracellular space] ⇌ Uridine [periplasm] | several | - | - | -
Uridine Transport in via Proton Symport Reversible, periplasmatic | H+ [periplasm] + Uridine [periplasm] ⇌ H+ [cytosol] + Uridine [cytosol] | several | - | - | -
Uridine Transport in via Sodium Symport, periplasmatic | Sodium [periplasm] + Uridine [periplasm] → Sodium [cytosol] + Uridine [cytosol] | several | - | - | -
L-valine diffusion extracellular to periplasm | L-valine [extracellular space] ⇌ L-valine [periplasm] | several | - | - | -
L-valine transport via ABC system, periplasmatic | ATP [cytosol] + H2O [cytosol] + L-valine [periplasm] → ADP [cytosol] + H+ [cytosol] + phosphate [cytosol] + L-valine [cytosol] | several | - | - | -
L-valine reversible transport via proton symport, periplasmatic | H+ [periplasm] + L-valine [periplasm] ⇌ H+ [cytosol] + L-valine [cytosol] | several | - | - | -
Xanthine diffusion extracellular to periplasm | Xanthine [extracellular space] ⇌ Xanthine [periplasm] | several | - | - | -
xanthine transport in via proton symport, periplasmatic | H+ [periplasm] + Xanthine [periplasm] → H+ [cytosol] + Xanthine [cytosol] | several | - | - | -
aldehydo-D-xylose diffusion extracellular to periplasm | aldehydo-D-xylose [extracellular space] ⇌ aldehydo-D-xylose [periplasm] | several | - | - | -
D-xylose transport via ABC system, periplasmatic | ATP [cytosol] + H2O [cytosol] + aldehydo-D-xylose [periplasm] → ADP [cytosol] + H+ [cytosol] + phosphate [cytosol] + aldehydo-D-xylose [cytosol] | several | - | - | -
D-Xylose Reversible Transport, periplasmatic | aldehydo-D-xylose [periplasm] ⇌ aldehydo-D-xylose [cytosol] | several | - | - | -
Zinc diffusion extracellular to periplasm | Zinc [extracellular space] ⇌ Zinc [periplasm] | several | - | - | -
zinc transport via ABC system, periplasmatic | ATP [cytosol] + H2O [cytosol] + Zinc [periplasm] → ADP [cytosol] + H+ [cytosol] + phosphate [cytosol] + Zinc [cytosol] | several | 3.6.3.5 | - | -

Subsystem: Transport, periplasmatic